Cardiolipin Biosynthesis CL(20:4(5Z,8Z,11Z,14Z)/22:5(4Z,7Z,10Z,13Z,16Z)/22:5(7Z,10Z,13Z,16Z,19Z)/18:0) (SMP0079951, PW080967)

Organism: Bos taurus
Category: Metabolic

Steps:
1. NADH + Dihydroxyacetone phosphate + Hydrogen Ion => NAD + Glycerol 3-phosphate; catalysed by Glycerol-3-phosphate dehydrogenase [NAD(+)], cytoplasmic (GPD1)
2. Arachidonyl-CoA + Glycerol 3-phosphate => Coenzyme A + LPA(20:4(5Z,8Z,11Z,14Z)/0:0); catalysed by Dihydroxyacetone phosphate acyltransferase (GNPAT)
3. Osbondoyl-CoA + LPA(20:4(5Z,8Z,11Z,14Z)/0:0) => Coenzyme A + PA(20:4(5Z,8Z,11Z,14Z)/22:5(4Z,7Z,10Z,13Z,16Z)); catalysed by 1-acyl-sn-glycerol-3-phosphate acyltransferase delta (AGPAT4)
4. Transport: PA(20:4(5Z,8Z,11Z,14Z)/22:5(4Z,7Z,10Z,13Z,16Z)) [Mitochondrial Outer Membrane] => PA(20:4(5Z,8Z,11Z,14Z)/22:5(4Z,7Z,10Z,13Z,16Z)) [Mitochondrial Inner Membrane]
5. Cytidine triphosphate + PA(20:4(5Z,8Z,11Z,14Z)/22:5(4Z,7Z,10Z,13Z,16Z)) => Pyrophosphate + CDP-DG(20:4(5Z,8Z,11Z,14Z)/22:5(4Z,7Z,10Z,13Z,16Z)); catalysed by Phosphatidate cytidylyltransferase 2 (CDS2); EC 2.7.7.41
6. Glycerol 3-phosphate + CDP-DG(20:4(5Z,8Z,11Z,14Z)/22:5(4Z,7Z,10Z,13Z,16Z)) => Cytidine monophosphate + PGP(20:4(5Z,8Z,11Z,14Z)/22:5(4Z,7Z,10Z,13Z,16Z)); catalysed by CDP-diacylglycerol--glycerol-3-phosphate 3-phosphatidyltransferase, mitochondrial (PGS1); EC 2.7.8.5
7. Water + PGP(20:4(5Z,8Z,11Z,14Z)/22:5(4Z,7Z,10Z,13Z,16Z)) => PG(20:4(5Z,8Z,11Z,14Z)/22:5(4Z,7Z,10Z,13Z,16Z)) + Phosphate; catalysed by Protein tyrosine phosphatase, mitochondrial 1 (PTPMT1)
8. PG(20:4(5Z,8Z,11Z,14Z)/22:5(4Z,7Z,10Z,13Z,16Z)) + CDP-DG(22:5(7Z,10Z,13Z,16Z,19Z)/18:0) => Cytidine monophosphate + CL(20:4(5Z,8Z,11Z,14Z)/22:5(4Z,7Z,10Z,13Z,16Z)/22:5(7Z,10Z,13Z,16Z,19Z)/18:0); catalysed by CRLS1 protein (CRLS1)

Linked pathways:
Glycolysis via Dihydroxyacetone phosphate

Proteins:
Glycerol-3-phosphate dehydrogenase [NAD(+)], cytoplasmic (GPD1, Q5EA88); Phosphatidate cytidylyltransferase 2 (CDS2, A0JNC1); Dihydroxyacetone phosphate acyltransferase (GNPAT, A4IF87); CDP-diacylglycerol--glycerol-3-phosphate 3-phosphatidyltransferase, mitochondrial (PGS1, Q2KJ28); CRLS1 protein (CRLS1, A5PJS7); Protein tyrosine phosphatase, mitochondrial 1 (PTPMT1, Q2NKZ7); 1-acyl-sn-glycerol-3-phosphate acyltransferase delta (AGPAT4, Q5E9R2)

Metabolites:
Arachidonyl-CoA; CDP-DG(20:4(5Z,8Z,11Z,14Z)/22:5(4Z,7Z,10Z,13Z,16Z)); CDP-DG(22:5(7Z,10Z,13Z,16Z,19Z)/18:0); CL(20:4(5Z,8Z,11Z,14Z)/22:5(4Z,7Z,10Z,13Z,16Z)/22:5(7Z,10Z,13Z,16Z,19Z)/18:0); Coenzyme A; Cytidine monophosphate; Cytidine triphosphate; Dihydroxyacetone phosphate; Glycerol 3-phosphate; Hydrogen Ion; LPA(20:4(5Z,8Z,11Z,14Z)/0:0); NAD; NADH; Osbondoyl-CoA; PA(20:4(5Z,8Z,11Z,14Z)/22:5(4Z,7Z,10Z,13Z,16Z)); PG(20:4(5Z,8Z,11Z,14Z)/22:5(4Z,7Z,10Z,13Z,16Z)); PGP(20:4(5Z,8Z,11Z,14Z)/22:5(4Z,7Z,10Z,13Z,16Z)); Phosphate; Pyrophosphate; Water

Description:
Cardiolipin (CL) is an important component of the inner mitochondrial membrane where it constitutes about 20% of the total lipid composition. It is essential for the optimal function of numerous enzymes that are involved in mitochondrial energy metabolism. (Wikipedia) Cardiolipin biosynthesis occurs mainly in the mitochondria, but there also exists an alternative synthesis route for CDP-diacylglycerol that takes place in the endoplasmic reticulum. This second route may supplement this pathway. All membrane-localized enzymes are coloured dark green in the image. First, dihydroxyacetone phosphate (or glycerone phosphate) from glycolysis is used by the cytosolic enzyme glycerol-3-phosphate dehydrogenase [NAD(+)] to synthesize sn-glycerol 3-phosphate. Second, the mitochondrial outer membrane enzyme glycerol-3-phosphate acyltransferase esterifies an acyl-group to the sn-1 position of sn-glycerol 3-phosphate to form 1-acyl-sn-glycerol 3-phosphate (lysophosphatidic acid or LPA). Third, the enzyme 1-acyl-sn-glycerol-3-phosphate acyltransferase converts LPA into phosphatidic acid (PA or 1,2-diacyl-sn-glycerol 3-phosphate) by esterifying an acyl-group to the sn-2 position of the glycerol backbone. PA is then transferred to the inner mitochondrial membrane to continue cardiolipin synthesis. Fourth, magnesium-dependent phosphatidate cytidylyltransferase catalyzes the conversion of PA into CDP-diacylglycerol. Fifth, CDP-diacylglycerol--glycerol-3-phosphate 3-phosphatidyltransferase synthesizes phosphatidylglycerophosphate (PGP). Sixth, phosphatidylglycerophosphatase and protein-tyrosine phosphatase dephosphorylates PGP to form phosphatidylglycerol (PG). Last, cardiolipin synthase catalyzes the synthesis of cardiolipin by transferring a phosphatidyl group from a second CDP-diacylglycerol to PG. It requires a divalent metal cation cofactor.